lactate fermentation to acetate, CO2 and hydrogen (Desulfovibrionales) in an organism or community that the file does not name
Subsystem of GCA_000828055.2 (dienerlab/2026_strain_course), a genome-scale metabolic model of an organism or community that the file does not name. It holds 6 reactions and 12 genes.

- 2 Cytochrome c3+ + L-Lactate => 2 H+ + Pyruvate + 2 Cytochrome c2+ in the cytosol. (S)-Lactate:ferricytochrome-c 2-oxidoreductase (EC 1.1.2.3), encoded by CP010523_2_160 or CP010523_2_2054.
- H+ + CO2 + Acetyl-CoA + 2 Reducedferredoxin <=> Pyruvate + CoA + 2 Oxidizedferredoxin in the cytosol. pyruvate ferredoxin oxidoreductase (EC 1.2.7.1), no gene assigned.
- D-Lactate + 2 Ferricytochrome c-553 <=> Pyruvate + 2 Ferrocytochrome c-553 in the cytosol. (R)-Lactate:ferricytochrome-c-553 2-oxidoreductase (EC 1.1.2.5), encoded by CP010523_2_1560.
- Phosphate + Acetyl-CoA <=> CoA + Acetylphosphate in the cytosol. acetyl-CoA:phosphate acetyltransferase (EC 2.3.1.8), encoded by CP010523_2_1320 or CP010523_2_1423 or CP010523_2_899.
- ATP + Acetate <=> ADP + Acetylphosphate in the cytosol. ATP:acetate phosphotransferase (EC 2.7.2.15, 2.7.2.1), encoded by CP010523_2_1317 or CP010523_2_1318 or CP010523_2_1424 or CP010523_2_1820 or CP010523_2_1908 or CP010523_2_889.
- ATP + Propionate <=> ADP + Propionyl phosphate in the cytosol. ATP:propanoate phosphotransferase (EC 2.7.2.15, 2.7.2.1), encoded by CP010523_2_1317 or CP010523_2_1318 or CP010523_2_1424 or CP010523_2_1820 or CP010523_2_1908 or CP010523_2_889.

Genes: CP010523_2_160, CP010523_2_2054, CP010523_2_1320, CP010523_2_1423, CP010523_2_899, CP010523_2_1317, CP010523_2_1318, CP010523_2_1424, CP010523_2_1820, CP010523_2_1908, CP010523_2_889, CP010523_2_1560